Organism: Bos taurus
Category: Metabolite Pathway / Metabolic
Propagated by homology from SMP0022115

Description:
A triglyceride (TG, triacylglycerol, TAG, or triacylglyceride) is an ester derived from glycerol and three fatty acids. Triglycerides are the main constituents of body fat in humans and other animals, as well as vegetable fat. They are also present in the blood to enable the bidirectional transference of adipose fat and blood glucose from the liver, and are a major component of human skin oils. (Wikipedia) De novo biosynthesis of triglycerides is also known as the phosphatidic acid pathway, and it is mainly associated with the liver and adipose tissue. All membrane-localized enzymes are coloured dark green in the image. First, dihydroxyacetone phosphate (or glycerone phosphate) from glycolysis is used by the cytosolic enzyme glycerol-3-phosphate dehydrogenase [NAD(+)] to synthesize sn-glycerol 3-phosphate. Second, the mitochondrial outer membrane enzyme glycerol-3-phosphate acyltransferase esterifies an acyl-group to the sn-1 position of sn-glycerol 3-phosphate to form 1-acyl-sn-glycerol 3-phosphate (lysophosphatidic acid or LPA). The next three steps are localized to the endoplasmic reticulum membrane. The enzyme 1-acyl-sn-glycerol-3-phosphate acyltransferase converts LPA into phosphatidic acid (1,2-diacyl-sn-glycerol 3-phosphate) by esterifying an acyl-group to the sn-2 position of the glycerol backbone. Next, magnesium-dependent phosphatidate phosphatase catalyzes the conversion of phosphatidic acid into diacylglycerol. Last, the enzyme diacylglycerol O-acyltransferase synthesizes triacylglycerol from diacylglycerol and a fatty acyl-CoA.

Reactions among these elements:
1. Dihydroxyacetone phosphate + NADH => Glycerol 3-phosphate + NAD; enzyme: Glycerol-3-phosphate dehydrogenase [NAD(+)], cytoplasmic (GPD1)
2. cis-Vaccenoyl-CoA + Glycerol 3-phosphate => Coenzyme A + LysoPA(18:1(11Z)/0:0); enzyme: Glycerol-3-phosphate acyltransferase (GNPAT), glycerol-3-phosphate acyltransferase
3. LysoPA(18:1(11Z)/0:0) + Clupanodonoyl-CoA => Coenzyme A + PA(18:1(11Z)/22:5(7Z,10Z,13Z,16Z,19Z)); enzyme: 1-Acyl-sn-glycerol-3-phosphate acyltransferase (AGPAT1)
4. PA(18:1(11Z)/22:5(7Z,10Z,13Z,16Z,19Z)) + Water => DG(18:1(11Z)/22:5(7Z,10Z,13Z,16Z,19Z)/0:0) + Phosphate; enzyme: Phosphatidate phosphatase
5. DG(18:1(11Z)/22:5(7Z,10Z,13Z,16Z,19Z)/0:0) + Eicosatetraenoyl-CoA => TG(18:1(11Z)/22:5(7Z,10Z,13Z,16Z,19Z)/20:4(8Z,11Z,14Z,17Z)) + Coenzyme A; enzyme: Diacylglycerol O-acyltransferase

Proteins:
Glycerol-3-phosphate dehydrogenase [NAD(+)], cytoplasmic (GPD1, Q5EA88)

Metabolites:
cis-Vaccenoyl-CoA; Clupanodonoyl-CoA; Coenzyme A; DG(18:1(11Z)/22:5(7Z,10Z,13Z,16Z,19Z)/0:0); Dihydroxyacetone phosphate; Eicosatetraenoyl-CoA; Glycerol 3-phosphate; Hydrogen Ion; LysoPA(18:1(11Z)/0:0); NAD; NADH; PA(18:1(11Z)/22:5(7Z,10Z,13Z,16Z,19Z)); Phosphate; TG(18:1(11Z)/22:5(7Z,10Z,13Z,16Z,19Z)/20:4(8Z,11Z,14Z,17Z)); Water

References:
PMID 16305752, PMID 16276094, PMID 11860120, PMID 19393038, PMID 11827942, PMID 12077321

Pathway: De Novo Triacylglycerol Biosynthesis TG(18:1(11Z)/22:5(7Z,10Z,13Z,16Z,19Z)/20:4(8Z,11Z,14Z,17Z)) (SMP0154960)